P1_H8 (Mvgnu/glyclact): Alternate Carbon and Nitrogen source, Dipeptide Metabolism
Organism: an organism or community that the file does not name
13 reactions and 1 gene.
The model file names no subsystems; reactions are grouped by the subsystem or pathway that their identifiers have in BiGG, VMH, KEGG or MetaCyc, so a group may be only a fragment of its pathway.

1. Aminopeptidase  Ala His
   L alaninylhistidine + H2O -> L-Alanine + L-Histidine  (cytosol)
   Genes: BDPDOBOL_03292

2. Aminopeptidase  Ala Leu
   L alaninylleucine + H2O -> L-Alanine + L-Leucine  (cytosol)
   Genes: BDPDOBOL_03292

3. Hydrolysis of Leucylleucine in the small intestine for cellular uptake, EC 3.4.13
   H2O + Leucylleucine <-> 2 L-Leucine  (cytosol)
   Genes: BDPDOBOL_03292

4. Aminopeptidase  Ala Thr
   L alaninylthreonine + H2O -> L-Alanine + L-Threonine  (cytosol)
   Genes: BDPDOBOL_03292

5. Aminopeptidase  Ala Trp
   L alaninyltryptophan + H2O -> L-Alanine + L-Tryptophan  (cytosol)
   Genes: BDPDOBOL_03292

6. Aminopeptidase  Gly Gln
   L glycinylglutamine + H2O -> L-Glutamine + Glycine  (cytosol)
   Genes: BDPDOBOL_03292

7. Aminopeptidase  Gly Glu
   L glycinylglutamate + H2O -> L-Glutamate + Glycine  (cytosol)
   Genes: BDPDOBOL_03292

8. Aminopeptidase  Gly Met
   L Glycinylmethionine + H2O -> Glycine + L-Methionine  (cytosol)
   Genes: BDPDOBOL_03292

9. Aminopeptidase  Gly Ser
   L glycinylserine + H2O -> Glycine + L-Serine  (cytosol)
   Genes: BDPDOBOL_03292

10. Aminopeptidase  His Gly
   H2O + L histidinylglycine -> Glycine + L-Histidine  (cytosol)
   Genes: BDPDOBOL_03292

11. Aminopeptidase  His His
   H2O + L histidinylhistidine -> 2 L-Histidine  (cytosol)
   Genes: BDPDOBOL_03292

12. Hydrolysis of glycylycine for uptake
   Glycylglycine + H2O -> 2 Glycine  (cytosol)
   Genes: BDPDOBOL_03292

13. Hydrolysis of glycylphenylalanine, EC 3.4.11.2
   Glycylphenylalanine + H2O -> Glycine + L-Phenylalanine  (cytosol)
   Genes: BDPDOBOL_03292